One subsystem of Generated by homology with MetaCyc database (JunGeng/Microbiota-D3), a genome-scale metabolic model of Faecalibacterium prausnitzii: 4 reactions and 6 genes.

1. carbamoyl phosphate synthase;carbamoyl-phosphate synthetase;carbamoyl phosphate synthetase;glutamine-dependent carbamoyl-phosphate synthase;carbamoyl-phosphate synthase (glutamine-hydrolysing), EC 6.3.5.5
   2 ATP + L-glutamine + hydrogencarbonate + H2O -> 2 ADP + carbamoyl phosphate + L-glutamate + 2 H+ + phosphate  (system)
   Genes: WP_005929265.1 or WP_005929268.1

2. L-ornithine carbamoyltransferase;ornithine carbamoyltransferase, catabolic, EC 2.1.3.3
   carbamoyl phosphate + L-ornithine <-> L-citrulline + H+ + phosphate  (system)
   Genes: WP_005928855.1 or WP_005929339.1

3. arginosuccinate synthetase;argininosuccinate synthase, EC 6.3.4.5
   ATP + L-aspartate + L-citrulline -> AMP + L-arginino-succinate + diphosphate + H+  (system)
   Genes: WP_005928879.1

4. argininosuccinate lyase;argininosuccinase, EC 4.3.2.1
   L-arginino-succinate <-> L-arginine + fumarate  (system)
   Genes: WP_005928872.1

Genes: WP_005928879.1, WP_005928872.1, WP_005929265.1, WP_005929268.1, WP_005928855.1, WP_005929339.1

Subsystem: L-arginine biosynthesis IV (archaebacteria)